One subsystem of AGORA2 Escherichia coli 99 1775, a genome-scale metabolic model of Escherichia coli 99 1775, version 2.01: 8 reactions and 12 genes.

- 2-Dehydro-3-deoxy-L-pentonate → 2,5-Dioxopentanoate + Water in the cytosol. 2-Dehydro-3-deoxy-L-arabinonate hydro-lyase (EC 4.2.1.43), encoded by BB93_RS00890 or WP_000048190.1 or WP_000169624.1 or BB93_RS12425.
- L-ascorbate-6-phosphate + Water → 3-keto-L-gulonate-6-phosphate + proton in the cytosol. L-ascorbate 6-phosphate lactonase (EC 3.1.1.-), encoded by BB93_RS02120.
- D-Galactarate → 5-Dehydro-4-deoxy-D-glucarate + Water in the cytosol. galactarate dehydratase (EC 4.2.1.42), encoded by BB93_RS07305 or (BB93_RS04125 or WP_001226597.1).
- 5-Dehydro-4-deoxy-D-glucarate → 2-Hydroxy-3-oxopropanoate + Pyruvate in the cytosol. 5-dehydro-4-deoxyglucarate aldolase (EC 4.1.2.20), encoded by BB93_RS07315.
- 2-Hydroxy-3-oxopropanoate + Pyruvate ⇌ 2-Dehydro-3-deoxy-D-glucarate in the cytosol. 2-dehydro-3-deoxyglucarate aldolase (EC 4.1.2.20), encoded by BB93_RS07315.
- D-glucarate(2-) → 5-Dehydro-4-deoxy-D-glucarate + Water in the cytosol. glucarate dehydratase (EC 4.2.1.40), encoded by BB93_RS09040 or WP_000098255.1.
- D-glucarate(2-) → 2-Dehydro-3-deoxy-D-glucarate + Water in the cytosol. D-glucarate hydro-lyase (EC 4.2.1.40), encoded by WP_000098255.1 or BB93_RS09040.
- L-gulono-1,4-lactone + Water ⇌ L-gulonate + proton in the cytosol. L-Gulono-1,4-lactone lactonohydrolase, encoded by WP_000635546.1.

Genes: BB93_RS00890, WP_000048190.1, WP_000169624.1, BB93_RS12425, BB93_RS07315, BB93_RS02120, BB93_RS07305, BB93_RS04125, WP_001226597.1, BB93_RS09040, WP_000098255.1, WP_000635546.1

Subsystem: Ascorbate and aldarate metabolism